Plant polysaccharide degradation in Bacteroides nordii CL02T12C05
Subsystem of AGORA2 Bacteroides nordii CL02T12C05, a genome-scale metabolic model of Bacteroides nordii CL02T12C05, version 2.01. It holds 5 reactions and 9 genes.

1. a-galactosidase (stachyose), EC 3.2.1.22
   H2O + Stachyose <=> D-Galactose + Raffinose  (cytosol)
   Genes: g.28918.CDS.1191 or g.28918.CDS.4439 or g.28918.CDS.3359 or g.28918.CDS.2188 or g.28918.CDS.3049

2. Raffinose galactohydrolase, EC 3.2.1.22
   H2O + Raffinose => D-Galactose + Sucrose  (cytosol)
   Genes: g.28918.CDS.2188 or g.28918.CDS.3049 or g.28918.CDS.3359 or g.28918.CDS.4439 or g.28918.CDS.1191

3. sucrose hydrolyzing enzyme, EC 3.2.1.26
   H2O + Sucrose => D-Fructose + D-glucose  (cytosol)
   Genes: g.28918.CDS.470 or (g.28918.CDS.2006 or g.28918.CDS.2337)

4. raffinose hydrolyzing enzyme, EC 3.2.1.26
   H2O + Raffinose => D-Fructose + Melibiose  (cytosol)
   Genes: g.28918.CDS.3015

5. a-galactosidase (melibiose), EC 3.2.1.22
   H2O + Melibiose => D-Galactose + D-glucose  (cytosol)
   Genes: g.28918.CDS.1191 or g.28918.CDS.2188 or g.28918.CDS.3359 or g.28918.CDS.3049 or g.28918.CDS.4439

Genes: g.28918.CDS.1191, g.28918.CDS.2188, g.28918.CDS.3359, g.28918.CDS.3049, g.28918.CDS.4439, g.28918.CDS.3015, g.28918.CDS.470, g.28918.CDS.2006, g.28918.CDS.2337